Nostoc-punctiforme (paromita98/RECONSTRUCTION-OF-GENOME-SCALE-METABOLIC-MODEL): phenylethanol biosynthesis
Organism: Nostoc punctiforme
35 reactions and 3 genes.

1. Ethanol:NAD+ oxidoreductase (rxn00543_c0), EC 1.1.1.1
   NAD + Ethanol ⇌ H+ + NADH + Acetaldehyde  (cytosol)
   Genes: NC_010628_1_7714506_7713340

2. Glycerol:NAD+ oxidoreductase (rxn00763_c0), EC 1.1.1.1
   NAD + Glycerol ⇌ H+ + NADH + D-Glyceraldehyde  (cytosol)
   Genes: NC_010628_1_2990710_2989949 or NC_010628_1_7714506_7713340

3. Retinol:NAD+ oxidoreductase (rxn01530_c0), EC 1.1.1.1
   NAD + Retinol ⇌ H+ + NADH + Retinal  (cytosol)
   Genes: NC_010628_1_7714506_7713340

4. Tryptamine:oxygen oxidoreductase(deaminating)(flavin-containing) (rxn01564_c0), EC 1.4.3.22
   H2O + O2 + Tryptamine → H2O2 + NH3 + Indoleacetaldehyde  (cytosol)
   Genes: NC_010628_1_6115569_6113656

5. Propane-1,3-diol:NAD+ 1-oxidoreductase (rxn01710_c0), EC 1.1.1.1
   H+ + NADH + Propanal ⇌ NAD + Optal  (cytosol)
   Genes: NC_010628_1_7714506_7713340

6. Tyramine:oxygen oxidoreductase(deaminating)(flavin-containing) (rxn01715_c0), EC 1.4.3.21, 1.4.3.4, 1.4.3.9
   H2O + O2 + Tyramine → H2O2 + NH3 + 4-Hydroxyphenylacetaldehyde  (cytosol)
   Genes: NC_010628_1_6115569_6113656

7. 4-Hydroxyphenylethanol:NAD+ oxidoreductase (rxn02996_c0), EC 1.1.1.1
   NAD + Tyrosol ⇌ H+ + NADH + 4-Hydroxyphenylacetaldehyde  (cytosol)
   Genes: NC_010628_1_7714506_7713340

8. Aminoacetone:oxygen oxidoreductase(deaminating)(flavin-containing) (rxn01833_c0), EC 1.4.3.21, 1.4.3.4, 1.4.3.9
   H2O + O2 + Aminoacetone → H2O2 + NH3 + 2-Oxopropanal  (cytosol)
   Genes: NC_010628_1_6115569_6113656

9. 4-[(1R)-2-Amino-1-hydroxyethyl]-1,2-benzenediol:oxygen oxidoreductase(deaminating)(flavin-containing) (rxn01836_c0), EC 1.4.3.21, 1.4.3.4, 1.4.3.9
   H2O + O2 + Arterenol → H2O2 + NH3 + 3,4-Dihydroxymandelaldehyde  (cytosol)
   Genes: NC_010628_1_6115569_6113656

10. 3,4-Dihydroxyphenylethyleneglycol:NAD+ oxidoreductase (rxn03333_c0), EC 1.1.1.1
   NAD + 3,4-Dihydroxyphenylethyleneglycol ⇌ H+ + NADH + 3,4-Dihydroxymandelaldehyde  (cytosol)
   Genes: NC_010628_1_7714506_7713340

11. Phenylethylalcohol:NAD+ oxidoreductase (rxn01902_c0), EC 1.1.1.1
   NAD + 2-phenylethanol ⇌ H+ + NADH + alpha-Tolualdehyde  (cytosol)
   Genes: NC_010628_1_7714506_7713340

12. Phenethylamine:oxygen oxidoreductase (deaminating) (rxn01903_c0), EC 1.4.3.21, 1.4.3.4, 1.4.3.9
   H2O + O2 + Phenethylamine → H2O2 + NH3 + alpha-Tolualdehyde  (cytosol)
   Genes: NC_010628_1_6115569_6113656

13. 5-Hydroxytryptamine:oxygen oxidoreductase(deaminating)(flavin-containing) (rxn02081_c0), EC 1.4.3.21, 1.4.3.4, 1.4.3.9
   H2O + O2 + Serotonin → H2O2 + NH3 + 5-Hydroxyindoleacetaldehyde  (cytosol)
   Genes: NC_010628_1_6115569_6113656

14. 4-[(1R)-1-Hydroxy-2-(methylamino)ethyl]-1,2-benzenediol:oxygen oxidoreductase(deaminating)(flavin-containing) (rxn02087_c0), EC 1.4.3.21, 1.4.3.4, 1.4.3.9
   H2O + O2 + L-Adrenaline → H2O2 + 3,4-Dihydroxymandelaldehyde + Methanamine  (cytosol)
   Genes: NC_010628_1_6115569_6113656

15. N-Acetylputrescine:oxygen oxidoreductase(deaminating)(flavin-containing) (rxn02826_c0), EC 1.4.3.21, 1.4.3.4, 1.4.3.9
   H2O + O2 + N-Acetylputrescine → H2O2 + NH3 + N4-Acetylaminobutanal  (cytosol)
   Genes: NC_010628_1_6115569_6113656

16. 4-(2-Aminoethyl)-1,2-benzenediol:oxygen oxidoreductase(deaminating)(flavin-containing) (rxn02993_c0), EC 1.4.3.21, 1.4.3.4, 1.4.3.9
   H2O + O2 + Dopamine → H2O2 + NH3 + Protocatechuatealdehyde  (cytosol)
   Genes: NC_010628_1_6115569_6113656

17. N-Methylhistamine:oxygen oxidoreductase (deaminating) (copper-containing) (rxn03195_c0), EC 1.4.3.21, 1.4.3.4, 1.4.3.9
   H2O + O2 + 3-Methylhistamine → H2O2 + NH3 + Methylimidazoleacetaldehyde  (cytosol)
   Genes: NC_010628_1_6115569_6113656

18. rxn03282 (rxn03282_c0), EC 1.1.1.1
   NAD + 5beta-Cholestane-3alpha,7alpha,26-triol ⇌ H+ + NADH + 3alpha,7alpha-Dihydroxy-5beta-cholestan-26-al  (cytosol)
   Genes: NC_010628_1_7714506_7713340

19. 3-Methoxytyramine:oxygen oxidoreductase (deaminating) (copper-containing) (rxn03342_c0), EC 1.4.3.21, 1.4.3.4, 1.4.3.9
   H2O + O2 + 3-Methoxytyramine → H2O2 + NH3 + 3-Methoxy-4-hydroxyphenylacetaldehyde  (cytosol)
   Genes: NC_010628_1_6115569_6113656

20. L-Normetanephrine:oxygen oxidoreductase (deaminating) (copper-containing) (rxn03345_c0), EC 1.4.3.21, 1.4.3.4, 1.4.3.9
   H2O + O2 + L-Normetanephrine → H2O2 + NH3 + 3-Methoxy-4-hydroxyphenylglycolaldehyde  (cytosol)
   Genes: NC_010628_1_6115569_6113656

21. L-Metanephrine:oxygen oxidoreductase (deaminating) (flavin-containing) (rxn03346_c0), EC 1.4.3.21, 1.4.3.4, 1.4.3.9
   H2O + O2 + L-Metanephrine → H2O2 + Methanamine + 3-Methoxy-4-hydroxyphenylglycolaldehyde  (cytosol)
   Genes: NC_010628_1_6115569_6113656

22. 3-Hydroxykynurenamine:oxygen oxidoreductase(deaminating)(flavin-containing) (rxn03358_c0), EC 1.4.3.21, 1.4.3.4, 1.4.3.9
   O2 + 3-Hydroxykynurenamine → H2O2 + NH3 + Quinoline-4,8-diol  (cytosol)
   Genes: NC_010628_1_6115569_6113656

23. 5-Hydroxykynurenamine:oxygen oxidoreductase(deaminating)(flavin-containing) (rxn03359_c0), EC 1.4.3.21, 1.4.3.4, 1.4.3.9
   O2 + 5-Hydroxykynurenamine → H2O2 + NH3 + Quinoline-4,6-diol  (cytosol)
   Genes: NC_010628_1_6115569_6113656

24. 3-Methylbutanol:NAD(P) oxidoreductase (rxn03955_c0), EC 1.1.1.1
   NAD + Isoamyl alcohol ⇌ H+ + NADH + 3-Methylbutanal  (cytosol)
   Genes: NC_010628_1_7714506_7713340

25. 1-hydroxymethylnaphthalene:NAD+ oxidoreductase (rxn04726_c0), EC 1.1.1.1
   NAD + 1-Naphthalenemethanol ⇌ H+ + NADH + 1-Naphthaldehyde  (cytosol)
   Genes: NC_010628_1_7714506_7713340

26. (2-naphthyl)methanol:NAD+ oxidoreductase (rxn04736_c0), EC 1.1.1.1
   NAD + (2-Naphthyl)methanol ⇌ H+ + NADH + 2-Naphthaldehyde  (cytosol)
   Genes: NC_010628_1_7714506_7713340

27. Trichloroethanol:NAD+ oxidoreductase (rxn04908_c0), EC 1.1.1.1
   H+ + NADH + Chloral hydrate → H2O + NAD + Trichloroethanol  (cytosol)
   Genes: NC_010628_1_7714506_7713340

28. alcophosphamide:NAD+ oxidoreductase (rxn11809_c0), EC 1.1.1.1
   H+ + NADH + Aldophosphamide ⇌ NAD + Alcophosphamide  (cytosol)
   Genes: NC_010628_1_7714506_7713340

29. 2-phenyl-1,3-propanediol monocarbamate:NAD+ oxidoreductase (rxn11834_c0), EC 1.1.1.1
   NAD + 2-Phenyl-1,3-propanediol monocarbamate ⇌ H+ + NADH + 3-Carbamoyl-2-phenylpropionaldehyde  (cytosol)
   Genes: NC_010628_1_7714506_7713340

30. 4-hydroxy-5-phenyltetrahydro-1,3-oxazin-2-one:NAD+ oxidoreductase (rxn11838_c0), EC 1.1.1.1
   NAD + 4-Hydroxy-5-phenyltetrahydro-1,3-oxazin-2-one ⇌ H+ + NADH + 5-Phenyl-1,3-oxazinane-2,4-dione  (cytosol)
   Genes: NC_010628_1_7714506_7713340

31. didemethylcitalopram:oxygen oxidoreductase(deaminating)(flavin-containing) (rxn11875_c0), EC 1.4.3.21, 1.4.3.4, 1.4.3.9
   H2O + O2 + Didemethylcitalopram → H2O2 + NH3 + Citalopram aldehyde  (cytosol)
   Genes: NC_010628_1_6115569_6113656

32. Citalopram:oxygen oxidoreductase(deaminating)(flavin-containing) (rxn12038_c0), EC 1.4.3.21, 1.4.3.4, 1.4.3.9
   H2O + O2 + Citalopram → H2O2 + Citalopram aldehyde + (CH3)2NH  (cytosol)
   Genes: NC_010628_1_6115569_6113656

33. Demethylcitalopram:oxygen oxidoreductase(deaminating)(flavin-containing) (rxn12039_c0), EC 1.4.3.21, 1.4.3.4, 1.4.3.9
   H2O + O2 + Demethylcitalopram → H2O2 + Methanamine + Citalopram aldehyde  (cytosol)
   Genes: NC_010628_1_6115569_6113656

34. trans-3-Chloro-2-propene-1-ol:NAD+ oxidoreductase (rxn14054_c0), EC 1.1.1.1
   NAD + trans-3-Chloro-2-propene-1-ol ⇌ H+ + NADH + 3-Chloroallyl aldehyde  (cytosol)
   Genes: NC_010628_1_7714506_7713340

35. cis-3-Chloro-2-propene-1-ol:NAD+ oxidoreductase (rxn14089_c0), EC 1.1.1.1
   NAD + cis-3-Chloro-2-propene-1-ol ⇌ H+ + NADH + cis-3-Chloroallyl aldehyde  (cytosol)
   Genes: NC_010628_1_7714506_7713340